Glutathione metabolism in Homo sapiens
Subsystem of blankName (saracardoso/Metabolic_Models), a genome-scale metabolic model of Homo sapiens. It holds 17 reactions and 33 genes.

reaction | equation | compartment | EC | gene rule | PMID
MAR03933 | formylglutathione + H+ + NADH ⇌ hydroxymethylglutathione + NAD+ | cytosol | 1.1.1.284 | ADH5 | 18288723
MAR03937 | formylglutathione + H2O → formate + GSH + H+ | cytosol | 3.1.2.12 | ESD | 18288723
MAR04116 | 2 GSH + H2O2 → GSSG + 2 H2O | cytosol | 1.11.1.9, 1.11.1.15 | GPX7 or PRDX1 or PRDX6 or PRDX5 or GPX8 or PRDX3 or GPX4 or PRDX2 or GPX2 or GPX6 or GPX3 or GPX5 or GPX1 | 12427732, 2229017, 25178, 28781, 4209402, 6882790, 7437054 Closed in the default model.
MAR03868 | GSSG + H+ + NADH → 2 GSH + NAD+ | cytosol | 1.8.1.7 | GSR | 10781871, 12821209, 237878, 31912, 4380255, 8981046, 9621574
MAR04175 | GSH + H2O → cys-gly + glutamate | cytosol | 2.3.2.2, 3.4.11.4 | GGT5 or GGT1 or GGTLC2 or GGT7 or GGT2P or GGT6 or GGTLC3 | 1968061, 3511062 Closed in the default model.
MAR04328 | cys-gly + H2O → cysteine + glycine | cytosol | 3.4.11.1, 3.4.11.2 | LAP3 or NPEPPS or ANPEP | 16189153, 9751082 Closed in the default model.
MAR04324 | ATP + cysteine + glutamate → ADP + gamma-glutamyl-cysteine + H+ + Pi | cytosol | 6.3.2.2 | GCLC and GCLM | 10218110, 10978506
MAR04326 | ATP + gamma-glutamyl-cysteine + glycine → ADP + GSH + H+ + Pi | cytosol | 6.3.2.3 | GSS | 10978506, 11080313, 2888673
MAR08769 | alanine [cytosol] + GSH [cytosol] → (5-L-glutamyl)-L-amino acid [extracellular] + cys-gly [extracellular] | several | 2.3.2.2 | GGT5 or GGT1 or GGTLC2 or GGT7 or GGT2P or GGTLC1 or GGT6 | -
MAR08770 | (5-L-glutamyl)-L-amino acid [extracellular] → 5-oxoproline [cytosol] + alanine [cytosol] | several | 2.3.2.4 | GGCT or GGACT | -
MAR03889 | 5-oxoproline + ATP + 2 H2O → ADP + glutamate + H+ + Pi | cytosol | 3.5.2.9 | OPLAH | 10078874, 9516961 Closed in the default model.
MAR04329 | cys-gly + H2O → cysteine + glycine | extracellular | 3.4.11.1, 3.4.11.2 | LAP3 or NPEPPS or ANPEP | 16189153, 9751082 Closed in the default model.
MAR04708 | gamma-glutamyl-cysteine → 5-oxoproline + cysteine | cytosol | 2.3.2.4 | GGCT or GGACT | 6137189
MAR04120 | 2 GSH + H2O2 → GSSG + 2 H2O | extracellular | 1.11.1.9, 1.11.1.15 | GPX7 or PRDX1 or PRDX6 or PRDX5 or GPX8 or PRDX3 or GPX4 or PRDX2 or GPX2 or GPX6 or GPX3 or GPX5 or GPX1 | 12427732, 2229017, 25178, 28781, 4209402, 6882790, 7437054
MAR04176 | GSH + H2O → cys-gly + glutamate | extracellular | 2.3.2.2, 3.4.11.4 | GGT5 or GGT1 or GGTLC2 or GGT7 or GGT2P or GGT6 or GGTLC3 | 1968061, 3511062 Closed in the default model.
MAR03869 | GSSG + H+ + NADH → 2 GSH + NAD+ | mitochondria | 1.8.1.7 | GSR | 10781871, 12821209, 237878, 31912, 4380255, 8981046, 9621574
MAR04121 | 2 GSH + H2O2 → GSSG + 2 H2O | mitochondria | 1.11.1.9, 1.11.1.15 | GPX7 or PRDX1 or PRDX6 or PRDX5 or GPX8 or PRDX3 or GPX4 or PRDX2 or GPX2 or GPX6 or GPX3 or GPX5 or GPX1 | 12427732, 2229017, 25178, 28781, 4209402, 6882790, 7437054 Closed in the default model.

Genes: GSR, OPLAH, ADH5, ESD, GPX7, PRDX1, PRDX6, PRDX5, GPX8, PRDX3, GPX4, PRDX2, GPX2, GPX6, GPX3, GPX5, GPX1, GGT5, GGT1, GGTLC2, GGT7, GGT2P, GGT6, GGTLC3, GCLC, GCLM, GSS, LAP3, NPEPPS, ANPEP, GGCT, GGACT, GGTLC1